A KEGG organism pathway
Organism: Mycoplasma miroungigenitalium (Prokaryotes > Bacteria > Mycoplasmatota > Mycoplasma)
The steps and any description are KEGG's general ones. This genome's genes are matched to them by orthology.

## Reaction sequence 1 (genes listed for only part of it)
Step 1: UMP <=> UDP. ATP + UMP <=> ADP + UDP (R00158, EC 2.7.4.22). Catalysed by uridylate kinase: HLA87_02350.
Step 2: UDP <=> UTP. Reaction R00156. No gene is listed for this step.
Step 3: UTP => CTP. ATP + UTP + Ammonia <=> ADP + Orthophosphate + CTP (R00571, EC 6.3.4.2). Catalysed by CTP synthase: HLA87_01135. Alternatively: ATP + UTP + L-Glutamine + H2O <=> ADP + Orthophosphate + CTP + L-Glutamate (R00573, EC 6.3.4.2). Catalysed by CTP synthase: HLA87_01135.
Step 4: CTP <=> CDP. Reaction R00570. No gene is listed for this step.

## Further reactions
  dTMP => dTDP. ATP + dTMP <=> ADP + dTDP (R02094, EC 2.7.4.9). Catalysed by dTMP kinase: HLA87_01335.
  Inosine <=> Hypoxanthine. Inosine + Orthophosphate <=> Hypoxanthine + alpha-D-Ribose 1-phosphate (R01863, EC 2.4.2.1). Catalysed by purine-nucleoside phosphorylase: deoD (HLA87_00925), HLA87_01275.
  AMP <=> ADP. ATP + AMP <=> 2 ADP (R00127, EC 2.7.4.3). Catalysed by adenylate kinase: HLA87_00145.
  GMP <=> GDP. ATP + GMP <=> ADP + GDP (R00332, EC 2.7.4.8). Catalysed by guanylate kinase: gmk (HLA87_02590).
  Guanosine <=> Guanine. Guanosine + Orthophosphate <=> Guanine + alpha-D-Ribose 1-phosphate (R02147, EC 2.4.2.1). Catalysed by purine-nucleoside phosphorylase: deoD, HLA87_01275.
  Adenine <=> AMP. AMP + Diphosphate <=> Adenine + 5-Phospho-alpha-D-ribose 1-diphosphate (R00190, EC 2.4.2.7). Catalysed by adenine phosphoribosyltransferase: HLA87_01745.
  Hypoxanthine => IMP. IMP + Diphosphate <=> Hypoxanthine + 5-Phospho-alpha-D-ribose 1-diphosphate (R01132, EC 2.4.2.8). Catalysed by hypoxanthine phosphoribosyltransferase: hpt (HLA87_00660).
  Deoxyguanosine <=> Guanine. Deoxyguanosine + Orthophosphate <=> Guanine + 2-Deoxy-D-ribose 1-phosphate (R01969, EC 2.4.2.1). Catalysed by purine-nucleoside phosphorylase: deoD, HLA87_01275.
  Guanine => GMP. GMP + Diphosphate <=> Guanine + 5-Phospho-alpha-D-ribose 1-diphosphate (R01229, EC 2.4.2.8). Catalysed by hypoxanthine phosphoribosyltransferase: hpt.
  dGMP <=> dGDP. ATP + dGMP <=> ADP + dGDP (R02090, EC 2.7.4.8). Catalysed by guanylate kinase: gmk.
  Uracil => UMP. UMP + Diphosphate <=> Uracil + 5-Phospho-alpha-D-ribose 1-diphosphate (R00966, EC 2.4.2.9). Catalysed by uracil phosphoribosyltransferase: upp (HLA87_00095).
  Uridine <=> Uracil. Uridine + Orthophosphate <=> Uracil + alpha-D-Ribose 1-phosphate (R01876, EC 2.4.2.2). Catalysed by pyrimidine-nucleoside phosphorylase: HLA87_00920.
  CMP <=> CDP. ATP + CMP <=> ADP + CDP (R00512, EC 2.7.4.25). Catalysed by CMP/dCMP kinase: HLA87_01485.
  Cytidine => Uridine. Cytidine + H2O <=> Uridine + Ammonia (R01878, EC 3.5.4.5). Catalysed by cytidine deaminase: cdd (HLA87_01425).
  Cytidine <=> Cytosine. Cytidine + Orthophosphate <=> Cytosine + alpha-D-Ribose 1-phosphate (R02296, EC 2.4.2.2). Catalysed by pyrimidine-nucleoside phosphorylase: HLA87_00920.
  dCMP => dUMP. dCMP + H2O <=> dUMP + Ammonia (R01663, EC 3.5.4.12). Catalysed by dCMP deaminase: HLA87_00010.
  dUMP => dUDP. ATP + dUMP <=> ADP + dUDP (R02098, EC 2.7.4.9). Catalysed by dTMP kinase: HLA87_01335.
  Deoxyuridine => dUMP. ATP + Deoxyuridine <=> ADP + dUMP (R02099, EC 2.7.1.21). Catalysed by thymidine kinase: HLA87_02190.
  dCMP <=> dCDP. ATP + dCMP <=> ADP + dCDP (R01665, EC 2.7.4.25). Catalysed by CMP/dCMP kinase: HLA87_01485.
  Deoxycytidine => Deoxyuridine. Deoxycytidine + H2O <=> Deoxyuridine + Ammonia (R02485, EC 3.5.4.5). Catalysed by cytidine deaminase: cdd.
  Thymidine => dTMP. ATP + Thymidine <=> ADP + dTMP (R01567, EC 2.7.1.21). Catalysed by thymidine kinase: HLA87_02190.
  Thymidine <=> Thymine. Thymidine + Orthophosphate <=> Thymine + 2-Deoxy-D-ribose 1-phosphate (R01570, EC 2.4.2.2). Catalysed by pyrimidine-nucleoside phosphorylase: HLA87_00920.
  Adenosine <=> Adenine. Adenosine + Orthophosphate <=> Adenine + alpha-D-Ribose 1-phosphate (R01561, EC 2.4.2.1). Catalysed by purine-nucleoside phosphorylase: deoD, HLA87_01275.
  Xanthine => Xanthosine 5'-phosphate. Xanthosine 5'-phosphate + Diphosphate <=> Xanthine + 5-Phospho-alpha-D-ribose 1-diphosphate (R02142, EC 2.4.2.8). Catalysed by hypoxanthine phosphoribosyltransferase: hpt.
  Xanthosine <=> Xanthine. Xanthosine + Orthophosphate <=> Xanthine + alpha-D-Ribose 1-phosphate (R02297, EC 2.4.2.1). Catalysed by purine-nucleoside phosphorylase: deoD, HLA87_01275.
  Deoxyinosine <=> Hypoxanthine. Deoxyinosine + Orthophosphate <=> Hypoxanthine + 2-Deoxy-D-ribose 1-phosphate (R02748, EC 2.4.2.1). Catalysed by purine-nucleoside phosphorylase: deoD, HLA87_01275.
  dAMP <=> dADP. ATP + dAMP <=> ADP + dADP (R01547, EC 2.7.4.3). Catalysed by adenylate kinase: HLA87_00145.
  Deoxyadenosine <=> Adenine. Deoxyadenosine + Orthophosphate <=> Adenine + 2-Deoxy-D-ribose 1-phosphate (R02557, EC 2.4.2.1). Catalysed by purine-nucleoside phosphorylase: deoD, HLA87_01275.

The pathway described above: Nucleotide metabolism - Mycoplasma miroungigenitalium
KEGG pathway mmir01232
Class: Pathway map
